Peptide metabolism in Staphylococcus aureus M1060
Subsystem of AGORA2 Staphylococcus aureus M1060, a genome-scale metabolic model of Staphylococcus aureus M1060, version 2.01. It holds 18 reactions and 3 genes.

1. Hydrolysis of L-alanyl-L-aspartate (ALAASP1c), EC 3.4.11.23
   L-alanyl-L-aspartate + H2O <=> L-alanine + L-aspartate  (cytosol)
   Genes: I891_RS16960 or I891_RS11880 or I891_RS15045

2. Hydrolysis of L-alanyl-L-glutamine (ALAGLN1c), EC 3.4.11.23
   L-alanyl-L-glutamine + H2O <=> L-alanine + L-glutamine  (cytosol)
   Genes: I891_RS16960 or I891_RS11880 or I891_RS15045

3. Hydrolysis of L-alanyl-L-glutamate (ALAGLU1c), EC 3.4.11.23
   L-alanyl-L-glutamate + H2O <=> L-alanine + L-glutamate  (cytosol)
   Genes: I891_RS16960 or I891_RS11880 or I891_RS15045

4. Hydrolysis of L-alanylglycine (ALAGLY1c), EC 3.4.11.23
   L-alanylglycine + H2O <=> L-alanine + Glycine  (cytosol)
   Genes: I891_RS16960 or I891_RS11880 or I891_RS15045

5. Hydrolysis of L-alanyl-L-histidine (ALAHIS1c), EC 3.4.11.23
   L-alanyl-L-histidine + H2O <=> L-alanine + L-histidine  (cytosol)
   Genes: I891_RS16960 or I891_RS11880 or I891_RS15045

6. Hydrolysis of L-alanyl-L-leucine (ALALEU1c), EC 3.4.11.23
   L-alanyl-L-leucine + H2O <=> L-alanine + L-leucine  (cytosol)
   Genes: I891_RS16960 or I891_RS11880 or I891_RS15045

7. Hydrolysis of L-alanyl-L-threonine (ALATHR1c), EC 3.4.11.23
   L-alanyl-L-threonine + H2O <=> L-alanine + L-threonine  (cytosol)
   Genes: I891_RS16960 or I891_RS11880 or I891_RS15045

8. Hydrolysis of L-methionyl-L-alanine (METALA1c), EC 3.4.11.23
   H2O + L-methionyl-L-alanine <=> L-alanine + L-methionine  (cytosol)
   Genes: I891_RS16960 or I891_RS11880 or I891_RS15045

9. Hydrolysis of Glycyl-L-methionine (GLYMET1c), EC 3.4.11.23
   Glycyl-L-methionine + H2O <=> Glycine + L-methionine  (cytosol)
   Genes: I891_RS16960 or I891_RS11880 or I891_RS15045

10. Hydrolysis of Glycyl-L-asparagine (GLYASN1c), EC 3.4.11.23
   Glycyl-L-asparagine + H2O <=> L-asparagine + Glycine  (cytosol)
   Genes: I891_RS16960 or I891_RS11880 or I891_RS15045

11. Hydrolysis of Glycyl-L-aspartate (GLYASP1c), EC 3.4.11.23
   Glycyl-L-aspartate + H2O <=> L-aspartate + Glycine  (cytosol)
   Genes: I891_RS16960 or I891_RS11880 or I891_RS15045

12. Hydrolysis of Glycyl-L-glutamine (GLYGLN1c), EC 3.4.11.23
   Glycyl-L-glutamine + H2O <=> L-glutamine + Glycine  (cytosol)
   Genes: I891_RS16960 or I891_RS11880 or I891_RS15045

13. Hydrolysis of Glycyl-L-glutamate (GLYGLU1c), EC 3.4.11.23
   Glycyl-L-glutamate + H2O <=> L-glutamate + Glycine  (cytosol)
   Genes: I891_RS16960 or I891_RS11880 or I891_RS15045

14. Hydrolysis of Glycylleucine (GLYLEUHYDROc), EC 3.4.11.2
   Glycylleucine + H2O <=> Glycine + L-leucine  (cytosol)
   Genes: I891_RS16960 or I891_RS11880 or I891_RS15045

15. Hydrolysis of Glycylphenylalanine (GLYPHEHYc), EC 3.4.11.2
   Glycylphenylalanine + H2O <=> Glycine + L-phenylalanine  (cytosol)
   Genes: I891_RS16960 or I891_RS11880 or I891_RS15045

16. Hydrolysis of Prolylglycine (GLYPROPRO1c), EC 3.4.13.18
   Glycylproline + H2O <=> Glycine + L-proline  (cytosol)
   Genes: I891_RS16960 or I891_RS11880 or I891_RS15045

17. Hydrolysis of Glycyl-L-tyrosine (GLYTYR1c), EC 3.4.11.23
   Glycyl-L-tyrosine + H2O <=> Glycine + L-tyrosine  (cytosol)
   Genes: I891_RS16960 or I891_RS11880 or I891_RS15045

18. Gly-Cys aminopeptidase (AMPTASEGC)
   Gly-Cys + H2O => L-cysteine + Glycine  (cytosol)
   Genes: I891_RS16960 or I891_RS11880 or I891_RS15045

Genes: I891_RS16960, I891_RS11880, I891_RS15045